A KEGG organism pathway
Organism: Agrococcus sp. SCSIO52902
Derived from the reference map by orthology, which does not show that the pathway is active here.
Only part of this genome's gene assignments is listed here.

Reactions
  L-Methionine => S-Adenosyl-L-methionine. Orthophosphate + Diphosphate + S-Adenosyl-L-methionine <=> ATP + L-Methionine + H2O (R00177, EC 2.5.1.6). Catalysed by S-adenosylmethionine synthetase: metK (MU522_11385).
  Tetrahydrofolate <=> 5,10-Methylenetetrahydrofolate. [Protein]-S8-aminomethyldihydrolipoyllysine + Tetrahydrofolate <=> Dihydrolipoylprotein + 5,10-Methylenetetrahydrofolate + Ammonia (R04125, EC 2.1.2.10). Catalysed by glycine cleavage system T protein (aminomethyltransferase): gcvT (MU522_00680).
  5,10-Methenyltetrahydrofolate => Folinic acid. Folinic acid <=> 5,10-Methenyltetrahydrofolate + H2O (R02300, EC 2.1.2.10). Catalysed by glycine cleavage system T protein (aminomethyltransferase): gcvT.
  10-Formyltetrahydrofolate => Tetrahydrofolate. 10-Formyltetrahydrofolate + H2O <=> Formate + Tetrahydrofolate (R00944, EC 3.5.1.10). Catalysed by formyltetrahydrofolate deformylase: purU (MU522_07205).

Name of this pathway: One carbon pool by folate - Agrococcus sp. SCSIO52902
KEGG pathway agri00670
Class: Metabolism > Metabolism of cofactors and vitamins
